nicotine biosynthesis in Clostridium sp.
Subsystem of Generated by homology with MetaCyc database (JunGeng/Microbiota-D3), a genome-scale metabolic model of Clostridium sp.. It holds 3 reactions and 3 genes.

reaction | equation | compartment | EC | gene rule | PMID
L-aspartate oxidase | L-aspartate + oxygen -> hydrogen peroxide + 2-iminosuccinate + H+ | system | 1.4.3.16 | WP_008401300.1 | -
quinolinate synthase | glycerone phosphate + 2-iminosuccinate -> phosphate + quinolinate + 2 H2O | system | 2.5.1.72 | WP_008402775.1 | -
quinolinate phosphoribosyl transferase (decarboxylating);quinolinate phosphoribosyltransferase (decarboxylating);nicotinate-nucleotide pyrophosphorylase | 2 H+ + 5-phospho-alpha-D-ribose 1-diphosphate + quinolinate -> CO2 + beta-nicotinate D-ribonucleotide + diphosphate | system | 2.4.2.19 | WP_008401302.1 | -